blankName (saracardoso/Metabolic_Models): O-glycan metabolism
Organism: Homo sapiens
19 reactions and 33 genes.

- [protein] + serine => [protein]-L-serine + H2O in the cytosol. MAR07197, no gene assigned. Closed in the default model.
- [protein]-L-serine + UDP-N-acetyl-D-galactosamine => H+ + Tn-antigen + UDP in the Golgi apparatus. MAR07436 (EC 2.4.1.41), encoded by GALNT16 or GALNTL5 or GALNT7 or GALNT18 or GALNT3 or GALNT12 or GALNT8 or GALNT15 or GALNT5 or GALNT6 or GALNT1 or GALNT2 or GALNT13 or GALNT14 or GALNT10 or GALNTL6 or GALNT11 or GALNT9 or GALNT17 or GALNT4 or POC1B-GALNT4.
- Tn-antigen + UDP-N-acetylglucosamine => core 3 + H+ + UDP in the Golgi apparatus. MAR07174 (EC 2.4.1.147), encoded by B3GNT6. Closed in the default model.
- core 3 + UDP-N-acetylglucosamine => core 4 + H+ + UDP in the Golgi apparatus. MAR07175 (EC 2.4.1.148), encoded by GCNT3 or B3GNT6. Closed in the default model.
- Tn-antigen + UDP-N-acetylglucosamine => G00031 + H+ + UDP in the Golgi apparatus. MAR07180 (EC 2.4.1.102), encoded by GCNT3 or GCNT4 or GCNT1.
- G00031 + UDP-galactose => G00032 + H+ + UDP in the Golgi apparatus. MAR07181 (EC 2.4.1.-), encoded by B4GALT5.
- CMP-N-acetylneuraminate + Tn-antigen => CMP + H+ + sialyl-Tn antigen in the Golgi apparatus. MAR07183 (EC 2.4.99.3), encoded by ST6GALNAC1.
- Tn-antigen + UDP-galactose => H+ + T-antigen + UDP in the Golgi apparatus. MAR07438 (EC 2.4.1.122), encoded by C1GALT1 or C1GALT1C1.
- CMP-N-acetylneuraminate + T-antigen => CMP + H+ + sialyl-T antigen in the Golgi apparatus. MAR07171 (EC 2.4.99.4), encoded by ST3GAL1 or ST3GAL4 or ST3GAL2.
- CMP-N-acetylneuraminate + sialyl-T antigen => CMP + disialyl-T antigen + H+ in the Golgi apparatus. MAR07172 (EC 2.4.99.3), encoded by ST6GALNAC1.
- T-antigen + UDP-N-acetylglucosamine => core 2 + H+ + UDP in the Golgi apparatus. MAR07440 (EC 2.4.1.102), encoded by GCNT3 or GCNT4 or GCNT1. Closed in the default model.
- core 2 + UDP-N-acetylglucosamine => glcnac-alpha-1,4-core 2 + H+ + UDP in the Golgi apparatus. MAR08255 (EC 2.4.1.-), encoded by A4GNT. Closed in the default model.
- T-antigen + UDP-N-acetylglucosamine => glcnac-alpha-1,4-core 1 + H+ + UDP in the Golgi apparatus. MAR08254 (EC 2.4.1.-), encoded by A4GNT. Closed in the default model.
- Tn-antigen + UDP-N-acetyl-D-galactosamine => core 5 + H+ + UDP in the Golgi apparatus. MAR08256, no gene assigned. Closed in the default model.
- Tn-antigen + UDP-N-acetylglucosamine => core 6 + H+ + UDP in the Golgi apparatus. MAR08257, encoded by GCNT1. Closed in the default model.
- core 6 + UDP-galactose => F1alpha + H+ + UDP in the Golgi apparatus. MAR08258, no gene assigned. Closed in the default model.
- Tn-antigen + UDP-N-acetyl-D-galactosamine => core 7 + H+ + UDP in the Golgi apparatus. MAR08260, no gene assigned. Closed in the default model.
- Tn-antigen + UDP-galactose => core 8 + H+ + UDP in the Golgi apparatus. MAR08261, no gene assigned. Closed in the default model.
- UDP-N-acetyl-D-galactosamine + Protein-Linked Serine Or Threonine Residue (O-Glycosylation Site) => H+ + Tn-antigen + UDP in the Golgi apparatus. Galnac Transferase, Golgi Apparatus (EC 2.4.1.41), encoded by GALNT7 or GALNT3 or GALNT12 or GALNT8 or GALNT15 or GALNT5 or GALNT6 or GALNT1 or GALNT2 or GALNT13 or GALNT14 or GALNT10 or GALNT11 or GALNT9 or GALNT4. PMID 10767557, 12417297, 12507512, 12634319, 15147861, 9765313.